One subsystem of Roseibacterium-elongatum (paromita98/RECONSTRUCTION-OF-GENOME-SCALE-METABOLIC-MODEL), a genome-scale metabolic model of Roseicyclus elongatus: 62 reactions and 7 genes.

1. ATP:L-aspartate 4-phosphotransferase, EC 2.7.2.4
   ATP + L-Aspartate <=> ADP + 4-Phospho-L-aspartate  (cytosol)
   Genes: NZ_CP004372_1_100145_101353
   KEGG R00480; MetaNetX MNXR96085

2. L-Aspartate-4-semialdehyde:NADP+ oxidoreductase (phosphorylating), EC 1.2.1.11
   Phosphate + NADP + L-Aspartate4-semialdehyde <=> H+ + NADPH + 4-Phospho-L-aspartate  (cytosol)
   Genes: NZ_CP004372_1_1212435_1211443
   KEGG R02291; MetaNetX MNXR96039

3. Succinyl-CoA:acetyl-CoA C-acyltransferase, EC 2.3.1.174
   CoA + 3-Oxoadipyl-CoA => Acetyl-CoA + Succinyl-CoA  (cytosol)
   Genes: NZ_CP004372_1_2277660_2278862
   KEGG R00829; MetaNetX MNXR94967

4. acetyl-CoA:propanoyl-CoA 2-C-acetyltransferase, EC 2.3.1.9, 2.3.1.16
   Acetyl-CoA + Propionyl-CoA <=> CoA + 2-Methylacetoacetyl-CoA  (cytosol)
   Genes: NZ_CP004372_1_2277660_2278862
   KEGG R00927; MetaNetX MNXR95195

5. butanoyl-CoA:acetyl-CoA C-butanoyltransferase, EC 2.3.1.9, 2.3.1.16
   Acetyl-CoA + Butyryl-CoA <=> CoA + 3-Oxohexanoyl-CoA  (cytosol)
   Genes: NZ_CP004372_1_2277660_2278862
   KEGG R01177; MetaNetX MNXR95196

6. (S)-Hydroxyhexanoyl-CoA:NAD+ oxidoreductase, EC 1.1.1.35
   NAD + (S)-Hydroxyhexanoyl-CoA <=> H+ + NADH + 3-Oxohexanoyl-CoA  (cytosol)
   Genes: NZ_CP004372_1_2295859_2297715 or NZ_CP004372_1_3503063_3505222
   KEGG R04748; MetaNetX MNXR100543

7. Octanoyl-CoA:acetyl-CoA C-acyltransferase, EC 2.3.1.9, 2.3.1.16
   Acetyl-CoA + Octanoyl-CoA <=> CoA + 3-Oxodecanoyl-CoA  (cytosol)
   Genes: NZ_CP004372_1_2277660_2278862
   KEGG R03778; MetaNetX MNXR95198

8. (S)-Hydroxydecanoyl-CoA:NAD+ oxidoreductase, EC 1.1.1.35
   NAD + (S)-Hydroxydecanoyl-CoA <=> H+ + NADH + 3-Oxodecanoyl-CoA  (cytosol)
   Genes: NZ_CP004372_1_2295859_2297715 or NZ_CP004372_1_3503063_3505222
   KEGG R04743; MetaNetX MNXR100545

9. myristoyl-CoA:acetylCoA C-myristoyltransferase, EC 2.3.1.9, 2.3.1.16
   Acetyl-CoA + Myristoyl-CoA <=> CoA + 3-Oxopalmitoyl-CoA  (cytosol)
   Genes: NZ_CP004372_1_2277660_2278862
   KEGG R03991; MetaNetX MNXR95203

10. (S)-3-Hydroxyhexadecanoyl-CoA:NAD+ oxidoreductase, EC 1.1.1.35
   NAD + (S)-3-Hydroxyhexadecanoyl-CoA <=> H+ + NADH + 3-Oxopalmitoyl-CoA  (cytosol)
   Genes: NZ_CP004372_1_2295859_2297715 or NZ_CP004372_1_3503063_3505222
   KEGG R04737; MetaNetX MNXR100548

11. Decanoyl-CoA:acetyl-CoA C-acyltransferase, EC 2.3.1.9, 2.3.1.16
   Acetyl-CoA + Decanoyl-CoA <=> CoA + 3-Oxododecanoyl-CoA  (cytosol)
   Genes: NZ_CP004372_1_2277660_2278862
   KEGG R04742; MetaNetX MNXR95200

12. (S)-3-Hydroxydodecanoyl-CoA:NAD+ oxidoreductase, EC 1.1.1.35
   NAD + (S)-3-Hydroxydodecanoyl-CoA <=> H+ + NADH + 3-Oxododecanoyl-CoA  (cytosol)
   Genes: NZ_CP004372_1_2295859_2297715 or NZ_CP004372_1_3503063_3505222
   KEGG R04741; MetaNetX MNXR100546

13. Hexanoyl-CoA:acetyl-CoA C-acyltransferase, EC 2.3.1.9, 2.3.1.16
   Acetyl-CoA + Hexanoyl-CoA <=> CoA + 3-Oxooctanoyl-CoA  (cytosol)
   Genes: NZ_CP004372_1_2277660_2278862
   KEGG R04747; MetaNetX MNXR109092

14. (S)-Hydroxyoctanoyl-CoA:NAD+ oxidoreductase, EC 1.1.1.35
   NAD + (S)-Hydroxyoctanoyl-CoA <=> H+ + NADH + 3-Oxooctanoyl-CoA  (cytosol)
   Genes: NZ_CP004372_1_2295859_2297715 or NZ_CP004372_1_3503063_3505222
   KEGG R04745; MetaNetX MNXR100544

15. rxn03796, EC 2.3.1.9, 2.3.1.16
   CoA + Benzoyl acetyl-CoA <=> H+ + Acetyl-CoA + Benzoyl-CoA  (cytosol)
   Genes: NZ_CP004372_1_2277660_2278862
   KEGG R05506; MetaNetX MNXR109642

16. Acyl-CoA:acetyl-CoA C-acyltransferase, EC 2.3.1.9, 2.3.1.16
   Acetyl-CoA + Acyl-CoA <=> CoA + 3-Oxoacyl-CoA  (cytosol)
   Genes: NZ_CP004372_1_2277660_2278862
   KEGG R00391; MetaNetX MNXR100928

17. (3S)-3-Hydroxyacyl-CoA:NAD+ oxidoreductase, EC 1.1.1.35
   NAD + (S)-3-Hydroxyacyl-CoA <=> H+ + NADH + 3-Oxoacyl-CoA  (cytosol)
   Genes: NZ_CP004372_1_2295859_2297715 or NZ_CP004372_1_3503063_3505222
   KEGG R01778; MetaNetX MNXR100551

18. Lauroyl-CoA:acetyl-CoA C-acyltransferase, EC 2.3.1.9, 2.3.1.16
   Acetyl-CoA + Lauroyl-CoA <=> CoA + 3-Oxotetradecanoyl-CoA  (cytosol)
   Genes: NZ_CP004372_1_2277660_2278862
   KEGG R03858; MetaNetX MNXR95201

19. (S)-3-Hydroxytetradecanoyl-CoA:NAD+ oxidoreductase, EC 1.1.1.35
   H+ + NADH + 3-Oxotetradecanoyl-CoA => NAD + (S)-3-Hydroxytetradecanoyl-CoA  (cytosol)
   Genes: NZ_CP004372_1_2295859_2297715 or NZ_CP004372_1_3503063_3505222
   KEGG R04739; MetaNetX MNXR100547

20. (S)-3-Hydroxytetradecanoyl-CoA hydro-lyase, EC 4.2.1.17
   (S)-3-Hydroxytetradecanoyl-CoA <=> H2O + (2E)-Tetradecenoyl-CoA  (cytosol)
   Genes: NZ_CP004372_1_2295820_2297709 or NZ_CP004372_1_3503042_3505219
   KEGG R04740; MetaNetX MNXR97891

21. rxn07681, EC 2.3.1.9, 2.3.1.16
   Acetyl-CoA + OPC6-CoA <=> CoA + 3-Oxo-OPC8-CoA  (cytosol)
   Genes: NZ_CP004372_1_2277660_2278862
   KEGG R07891; MetaNetX MNXR111474

22. rxn07680, EC 1.1.1.35
   NAD + 3-Hydroxy-OPC8-CoA <=> H+ + NADH + 3-Oxo-OPC8-CoA  (cytosol)
   Genes: NZ_CP004372_1_2295859_2297715 or NZ_CP004372_1_3503063_3505222
   KEGG R07890; MetaNetX MNXR111473

23. rxn07685, EC 2.3.1.9, 2.3.1.16
   Acetyl-CoA + OPC4-CoA <=> CoA + 3-Oxo-OPC6-CoA  (cytosol)
   Genes: NZ_CP004372_1_2277660_2278862
   KEGG R07895; MetaNetX MNXR111478

24. rxn07684, EC 1.1.1.35
   NAD + 3-Hydroxy-OPC6-CoA <=> H+ + NADH + 3-Oxo-OPC6-CoA  (cytosol)
   Genes: NZ_CP004372_1_2295859_2297715 or NZ_CP004372_1_3503063_3505222
   KEGG R07894; MetaNetX MNXR111477

25. rxn07689, EC 2.3.1.9, 2.3.1.16
   Acetyl-CoA + (+)-7-Isojasmonic acid CoA <=> CoA + 3-Oxo-OPC4-CoA  (cytosol)
   Genes: NZ_CP004372_1_2277660_2278862
   KEGG R07899; MetaNetX MNXR111482

26. rxn07688, EC 1.1.1.35
   NAD + 3-Hydroxy-OPC4-CoA <=> H+ + NADH + 3-Oxo-OPC4-CoA  (cytosol)
   Genes: NZ_CP004372_1_2295859_2297715 or NZ_CP004372_1_3503063_3505222
   KEGG R07898; MetaNetX MNXR111481

27. rxn07727, EC 2.3.1.9, 2.3.1.16
   Acetyl-CoA + (4Z,7Z,10Z,13Z,16Z,19Z)-Docosahexaenoyl-CoA <=> CoA + (6Z,9Z,12Z,15Z,18Z,21Z)-3-Oxotetracosahexa-6,9,12,15,18,21-enoyl-CoA  (cytosol)
   Genes: NZ_CP004372_1_2277660_2278862
   KEGG R07937; MetaNetX MNXR111520

28. rxn07743, EC 2.3.1.9, 2.3.1.16
   Acetyl-CoA + (4Z,7Z,10Z,13Z,16Z)-Docosapentaenoyl-CoA <=> CoA + (6Z,9Z,12Z,15Z,18Z)-3-Oxotetracosapenta-6,9,12,15,18-enoyl-CoA  (cytosol)
   Genes: NZ_CP004372_1_2277660_2278862
   KEGG R07953; MetaNetX MNXR111536

29. 7-methyl-3-oxo-6-octenoyl-CoA:acetyl-CoA C-acyltransferase, EC 2.3.1.9, 2.3.1.16
   CoA + 7-Methyl-3-oxo-6-octenoyl-CoA <=> Acetyl-CoA + 5-Methylhex-4-enoyl-CoA  (cytosol)
   Genes: NZ_CP004372_1_2277660_2278862
   KEGG R08091; MetaNetX MNXR111670

30. 3-methylcrotonyl-CoA:acetyl-CoA C-acyltransferase, EC 2.3.1.9, 2.3.1.16
   CoA + 5-Methyl-3-oxo-4-hexenoyl-CoA <=> H+ + Acetyl-CoA + Dimethylacryloyl-CoA  (cytosol)
   Genes: NZ_CP004372_1_2277660_2278862
   KEGG R08095; MetaNetX MNXR111674

31. 3-Hydroxyisopentyl-CoA hydro-lyase, EC 4.2.1.17
   3-Hydroxyisovaleryl-CoA <=> H2O + H+ + Dimethylacryloyl-CoA  (cytosol)
   Genes: NZ_CP004372_1_2295820_2297709 or NZ_CP004372_1_3503042_3505219
   KEGG R04137; MetaNetX MNXR97882

32. (S)-3-Hydroxybutanoyl-CoA:NAD+ oxidoreductase, EC 1.1.1.35
   NAD + (S)-3-Hydroxybutyryl-CoA <=> H+ + NADH + Acetoacetyl-CoA  (cytosol)
   Genes: NZ_CP004372_1_2295859_2297715 or NZ_CP004372_1_3503063_3505222
   KEGG R01975; MetaNetX MNXR100541

33. 3-Hydroxypropionyl-CoA hydro-lyase, EC 4.2.1.17
   3-Hydroxypropanoyl-CoA <=> H2O + Acrylyl-CoA  (cytosol)
   Genes: NZ_CP004372_1_2295820_2297709 or NZ_CP004372_1_3503042_3505219
   KEGG R03045; MetaNetX MNXR100691

34. (S)-3-Hydroxydodecanoyl-CoA hydro-lyase, EC 4.2.1.17
   (S)-3-Hydroxydodecanoyl-CoA <=> H2O + (2E)-Dodecenoyl-CoA  (cytosol)
   Genes: NZ_CP004372_1_2295820_2297709 or NZ_CP004372_1_3503042_3505219
   KEGG R04170; MetaNetX MNXR97890

35. (2S,3S)-3-Hydroxy-2-methylbutanoyl-CoA hydro-liase, EC 4.2.1.17
   2-methyl-3-hydroxy-butyryl-CoA <=> H2O + Tiglyl-CoA  (cytosol)
   Genes: NZ_CP004372_1_2295820_2297709 or NZ_CP004372_1_3503042_3505219
   KEGG R04204; MetaNetX MNXR97894

36. Enoyl-CoA-hydratase-1, EC 4.2.1.17
   H2O + H+ + Tiglyl-CoA <=> 3-Hydroxy-2-methyl-butyryl-CoA  (cytosol)
   Genes: NZ_CP004372_1_2295820_2297709 or NZ_CP004372_1_3503042_3505219

37. (S)-3-Hydroxyisobutyryl-CoA hydro-lyase, EC 4.2.1.17
   H2O + Methacrylyl-CoA <=> (S)-3-Hydroxyisobutyryl-CoA  (cytosol)
   Genes: NZ_CP004372_1_2295820_2297709 or NZ_CP004372_1_3503042_3505219
   MetaNetX MNXR97885

38. (S)-3-Hydroxyhexadecanoyl-CoA hydro-lyase, EC 4.2.1.17
   (S)-3-Hydroxyhexadecanoyl-CoA <=> H2O + (2E)-Hexadecenoyl-CoA  (cytosol)
   Genes: NZ_CP004372_1_2295820_2297709 or NZ_CP004372_1_3503042_3505219
   KEGG R04738; MetaNetX MNXR97892

39. (S)-Hydroxydecanoyl-CoA hydro-lyase, EC 4.2.1.17
   (S)-Hydroxydecanoyl-CoA <=> H2O + (2E)-Decenoyl-CoA  (cytosol)
   Genes: NZ_CP004372_1_2295820_2297709 or NZ_CP004372_1_3503042_3505219
   KEGG R04744; MetaNetX MNXR97889

40. (S)-Hydroxyoctanoyl-CoA hydro-lyase, EC 4.2.1.17
   (S)-Hydroxyoctanoyl-CoA <=> H2O + (2E)-Octenoyl-CoA  (cytosol)
   Genes: NZ_CP004372_1_2295820_2297709 or NZ_CP004372_1_3503042_3505219
   KEGG R04746; MetaNetX MNXR97888

41. (S)-Hydroxyhexanoyl-CoA hydro-lyase, EC 4.2.1.17
   (S)-Hydroxyhexanoyl-CoA <=> H2O + (2E)-Hexenoyl-CoA  (cytosol)
   Genes: NZ_CP004372_1_2295820_2297709 or NZ_CP004372_1_3503042_3505219
   KEGG R04749; MetaNetX MNXR97886

42. 3alpha,7alpha,24-trihydroxy-5beta-cholestanoyl-CoA:NAD+ oxidoreductase, EC 1.1.1.35
   NAD + 3alpha,7alpha,24-Trihydroxy-5beta-cholestanoyl-CoA <=> H+ + NADH + 3alpha,7alpha-Dihydroxy-5beta-24-oxocholestanoyl-CoA  (cytosol)
   Genes: NZ_CP004372_1_2295859_2297715 or NZ_CP004372_1_3503063_3505222
   KEGG R04810; MetaNetX MNXR109134

43. acetyl-CoA C-acyltransferase, putative / 3-ketoacyl-CoA thiolase, putative, EC 2.3.1.9, 2.3.1.16
   CoA + 3alpha,7alpha-Dihydroxy-5beta-24-oxocholestanoyl-CoA => Propionyl-CoA + Chenodeoxyglycocholoyl-CoA  (cytosol)
   Genes: NZ_CP004372_1_2277660_2278862

44. 3alpha,7alpha,12alpha,24-tetrahydroxy-5beta-cholestanoyl-CoA:NAD+ oxidoreductase, EC 1.1.1.35
   NAD + 3alpha,7alpha,12alpha,24-Tetrahydroxy-5beta-cholestanoyl-CoA <=> H+ + NADH + 3alpha,7alpha,12alpha-Trihydroxy-5beta-24-oxocholestanoyl-CoA  (cytosol)
   Genes: NZ_CP004372_1_2295859_2297715 or NZ_CP004372_1_3503063_3505222
   KEGG R04812; MetaNetX MNXR109136

45. 3alpha,7alpha,12alpha,24-tetrahydroxy-5beta-cholestanoyl-CoA:NAD+ oxidoreductase, EC 1.1.1.35
   NAD + (24R,25R)-3alpha,7alpha,12alpha,24-Tetrahydroxy-5beta-cholestan-26- oyl-CoA <=> H+ + NADH + 3alpha,7alpha,12alpha-Trihydroxy-5beta-24-oxocholestanoyl-CoA  (cytosol)
   Genes: NZ_CP004372_1_2295859_2297715 or NZ_CP004372_1_3503063_3505222

46. (3S)-3-Hydroxyacyl-CoA:NAD+ oxidoreductase, EC 1.1.1.35
   NAD + (Hydroxymethylphenyl)succinyl-CoA <=> H+ + NADH + Benzoylsuccinyl-CoA  (cytosol)
   Genes: NZ_CP004372_1_2295859_2297715 or NZ_CP004372_1_3503063_3505222
   KEGG R05575; MetaNetX MNXR109693

47. cis-2-Methyl-5-isopropylhexa-2,5-dienoyl-CoA hydro-lyase, EC 4.2.1.17
   H2O + cis-2-Methyl-5-isopropylhexa-2,5-dienoyl-CoA <=> 3-Hydroxy-2,6-dimethyl-5-methylene-heptanoyl-CoA  (cytosol)
   Genes: NZ_CP004372_1_2295820_2297709 or NZ_CP004372_1_3503042_3505219
   KEGG R06411; MetaNetX MNXR110228

48. trans-2-Methyl-5-isopropylhexa-2,5-dienoyl-CoA hydro-lyase, EC 4.2.1.17
   H2O + trans-2-Methyl-5-isopropylhexa-2,5-dienoyl-CoA <=> 3-Hydroxy-2,6-dimethyl-5-methylene-heptanoyl-CoA  (cytosol)
   Genes: NZ_CP004372_1_2295820_2297709 or NZ_CP004372_1_3503042_3505219
   KEGG R06412; MetaNetX MNXR110229

49. (S)-3-hydroxyacyl-CoA:NAD+ oxidoreductase, EC 1.1.1.35
   H+ + NADH + 3-Oxoadipyl-CoA => NAD + (3S)-3-Hydroxyadipyl-CoA  (cytosol)
   Genes: NZ_CP004372_1_2295859_2297715 or NZ_CP004372_1_3503063_3505222
   KEGG R06941; MetaNetX MNXR100555

50. (3S)-3-hydroxyacyl-CoA hydro-lyase, EC 4.2.1.17
   H2O + 5-Carboxy-2-pentenoyl-CoA <=> H+ + (3S)-3-Hydroxyadipyl-CoA  (cytosol)
   Genes: NZ_CP004372_1_2295820_2297709 or NZ_CP004372_1_3503042_3505219
   MetaNetX MNXR110666

51. (3S)-3-Hydroxyacyl-CoA hydro-lyase, EC 4.2.1.17
   (S)-3-Hydroxyacyl-CoA <=> H2O + trans-2-Enoyl-CoA  (cytosol)
   Genes: NZ_CP004372_1_2295820_2297709 or NZ_CP004372_1_3503042_3505219
   KEGG R02685; MetaNetX MNXR107667

52. (3R)-3-Hydroxyacyl-CoA hydro-lyase, EC 4.2.1.17
   (R)-3-Hydroxyacyl-CoA <=> H2O + cis-2,3-Dehydroacyl-CoA  (cytosol)
   Genes: NZ_CP004372_1_2295820_2297709 or NZ_CP004372_1_3503042_3505219
   KEGG R03224; MetaNetX MNXR108030

53. rxn07679, EC 4.2.1.17
   3-Hydroxy-OPC8-CoA <=> H2O + trans-2-Enoyl-OPC8-CoA  (cytosol)
   Genes: NZ_CP004372_1_2295820_2297709 or NZ_CP004372_1_3503042_3505219
   KEGG R07889; MetaNetX MNXR111472

54. rxn07683, EC 4.2.1.17
   3-Hydroxy-OPC6-CoA <=> H2O + trans-2-Enoyl-OPC6-CoA  (cytosol)
   Genes: NZ_CP004372_1_2295820_2297709 or NZ_CP004372_1_3503042_3505219
   KEGG R07893; MetaNetX MNXR111476

55. rxn07687, EC 4.2.1.17
   3-Hydroxy-OPC4-CoA <=> H2O + trans-2-Enoyl-OPC4-CoA  (cytosol)
   Genes: NZ_CP004372_1_2295820_2297709 or NZ_CP004372_1_3503042_3505219
   KEGG R07897; MetaNetX MNXR111480

56. 3-hydroxy-5-methylhex-4-enoyl-CoA hydro-lyase, EC 4.2.1.17
   H2O + (2E)-5-Methylhexa-2,4-dienoyl-CoA <=> 3-Hydroxy-5-methylhex-4-enoyl-CoA  (cytosol)
   Genes: NZ_CP004372_1_2295820_2297709 or NZ_CP004372_1_3503042_3505219
   KEGG R08093; MetaNetX MNXR111672

57. 3-hydroxy-5-methylhex-4-enoyl-CoA:NAD+ oxidoreductase, EC 1.1.1.35
   NAD + 3-Hydroxy-5-methylhex-4-enoyl-CoA <=> H+ + NADH + 5-Methyl-3-oxo-4-hexenoyl-CoA  (cytosol)
   Genes: NZ_CP004372_1_2295859_2297715 or NZ_CP004372_1_3503063_3505222
   KEGG R08094; MetaNetX MNXR111673

58. 3-hydroxyacyl-CoA dehydratase (3-hydroxyoctadecanoyl-CoA), EC 4.2.1.17
   (S)-3-Hydroxyoctadecanoyl-CoA <=> H2O + (2E)-Octadecenoyl-CoA  (cytosol)
   Genes: NZ_CP004372_1_2295820_2297709 or NZ_CP004372_1_3503042_3505219

59. 3-hydroxyacyl-CoA dehydrogenase (3-oxooctadecanoyl-CoA), EC 1.1.1.35
   NAD + (S)-3-Hydroxyoctadecanoyl-CoA => H+ + NADH + 3-Oxostearoyl-CoA  (cytosol)
   Genes: NZ_CP004372_1_2295859_2297715 or NZ_CP004372_1_3503063_3505222

60. 3-ketoacyl-CoA thiolase, EC 2.3.1.9, 2.3.1.16
   CoA + 3-Oxostearoyl-CoA => H+ + Acetyl-CoA + Palmitoyl-CoA  (cytosol)
   Genes: NZ_CP004372_1_2277660_2278862

61. Enoyl-CoA hydratase, EC 4.2.1.17
   H2O + H+ + Methacrylyl-CoA <=> 3-Hydroxyisobutyryl-CoA  (cytosol)
   Genes: NZ_CP004372_1_2295820_2297709 or NZ_CP004372_1_3503042_3505219

62. 3-Hydroxy-2-methylpropanoate:NAD+ oxidoreductase, EC 1.1.1.35
   NAD + (2R)-3-hydroxy-2-methylpropanoate <=> H+ + NADH + (2S)-2-methyl-3-oxopropanoate  (cytosol)
   Genes: NZ_CP004372_1_2295859_2297715 or NZ_CP004372_1_3503063_3505222

Subsystem: platensimycin biosynthesis